C5-Branched dibasic acid metabolism in Bifidobacterium pseudocatenulatum
Subsystem of 28026.1097 (emmamglass/ProbioticsAndWomensHealth), a genome-scale metabolic model of Bifidobacterium pseudocatenulatum. It holds 3 reactions and 3 genes.
The model file names no subsystems; reactions are grouped by the subsystem or pathway that their identifiers have in BiGG, VMH, KEGG or MetaCyc, so a group may be only a fragment of its pathway.
Gene identifiers with a prefix, such as bpsc:BBPC_0969, appear to be sequence matches in KEGG and can belong to other species.

1. Itaconate--CoA ligase (ADP-forming) (rxn30152_c), EC 6.2.1.5
   Itaconate + ATP + CoA <=> Itaconyl-CoA + ADP + Phosphate  (cytosol)
   Genes: bpsc:BBPC_0969 or bpsc:BBPC_0968

2. Succinyl-CoA:citramalate CoA-transferase (rxn01734_c), EC 2.8.3.20, 2.8.3.7
   Succinyl-CoA + Itaconate <=> Succinate + Itaconyl-CoA  (cytosol)
   Genes: goq:ACH46_00580

3. Succinyl-CoA:citramalate CoA-transferase (rxn02258_c), EC 2.8.3.7
   S-Citramalate + Succinyl-CoA <=> L-Citramalyl-CoA + Succinate  (cytosol)
   Genes: goq:ACH46_00580

Genes: bpsc:BBPC_0969, bpsc:BBPC_0968, goq:ACH46_00580